Geobacter metallireducens GS-15 SEED model (ModelSEED/ProjectNotebooks): Pyruvate metabolism I: anaplerotic reactions, PEP
Organism: Geobacter metallireducens
7 reactions and 7 genes.

1. (S)-Malate:NADP+ oxidoreductase(oxaloacetate-decarboxylating), EC 1.1.1.38
   NADP + L-Malate => NADPH + CO2 + Pyruvate  (cytosol)
   Genes: peg.1954

2. ATP:pyruvate,orthophosphate phosphotransferase, EC 2.7.9.1
   ATP + Phosphate + Pyruvate + H+ <=> PPi + AMP + Phosphoenolpyruvate  (cytosol)
   Genes: peg.3227

3. ATP:pyruvate O2-phosphotransferase, EC 2.7.1.40
   ATP + Pyruvate <=> ADP + Phosphoenolpyruvate  (cytosol)
   Genes: peg.185

4. Pyruvate:carbon-dioxide ligase (ADP-forming), EC 6.4.1.1
   ATP + Pyruvate + H2CO3 <=> ADP + Phosphate + Oxaloacetate + H+  (cytosol)
   Genes: peg.880

5. ATP:oxaloacetate carboxy-lyase (transphosphorylating), EC 4.1.1.49
   ATP + Oxaloacetate + H+ => ADP + CO2 + Phosphoenolpyruvate  (cytosol)
   Genes: peg.2404

6. GTP:oxaloacetate carboxy-lyase (transphosphorylating), EC 4.1.1.32
   Oxaloacetate + GTP + H+ => CO2 + GDP + Phosphoenolpyruvate  (cytosol)
   Genes: peg.2992

7. ATP:pyruvate,water phosphotransferase, EC 2.7.9.2
   H2O + ATP + Pyruvate => Phosphate + AMP + Phosphoenolpyruvate + H+  (cytosol)
   Genes: peg.797